# De Novo Triacylglycerol Biosynthesis TG(i-20:0/i-19:0/13:0) (SMP0040564, PW041468)

Organism: Homo sapiens
Category: Metabolic

## Description
A triglyceride (TG, triacylglycerol, TAG, or triacylglyceride) is an ester derived from glycerol and three fatty acids. Triglycerides are the main constituents of body fat in humans and other animals, as well as vegetable fat. They are also present in the blood to enable the bidirectional transference of adipose fat and blood glucose from the liver, and are a major component of human skin oils. (Wikipedia) De novo biosynthesis of triglycerides is also known as the phosphatidic acid pathway, and it is mainly associated with the liver and adipose tissue. All membrane-localized enzymes are coloured dark green in the image. First, dihydroxyacetone phosphate (or glycerone phosphate) from glycolysis is used by the cytosolic enzyme glycerol-3-phosphate dehydrogenase [NAD(+)] to synthesize sn-glycerol 3-phosphate. Second, the mitochondrial outer membrane enzyme glycerol-3-phosphate acyltransferase esterifies an acyl-group to the sn-1 position of sn-glycerol 3-phosphate to form 1-acyl-sn-glycerol 3-phosphate (lysophosphatidic acid or LPA). The next three steps are localized to the endoplasmic reticulum membrane. The enzyme 1-acyl-sn-glycerol-3-phosphate acyltransferase converts LPA into phosphatidic acid (1,2-diacyl-sn-glycerol 3-phosphate) by esterifying an acyl-group to the sn-2 position of the glycerol backbone. Next, magnesium-dependent phosphatidate phosphatase catalyzes the conversion of phosphatidic acid into diacylglycerol. Last, the enzyme diacylglycerol O-acyltransferase synthesizes triacylglycerol from diacylglycerol and a fatty acyl-CoA.

## Reactions
1. NADH + Dihydroxyacetone phosphate + Hydrogen Ion => NAD + Glycerol 3-phosphate; catalyst: Glycerol-3-phosphate dehydrogenase [NAD(+)], cytoplasmic (GPD1)
2. Isoeicosanoyl-CoA + Glycerol 3-phosphate => Coenzyme A + LPA(i-20:0/0:0); catalyst: Glycerol-3-phosphate acyltransferase 1, mitochondrial (GPAM)
3. LPA(i-20:0/0:0) + Isononadecanoyl-CoA => Coenzyme A + PA(i-20:0/i-19:0); catalyst: 1-acyl-sn-glycerol-3-phosphate acyltransferase alpha (AGPAT1)
4. Water + PA(i-20:0/i-19:0) => DG(i-20:0/i-19:0/0:0) + Phosphate; catalyst: Phosphatidate phosphatase LPIN1 (LPIN1)
5. DG(i-20:0/i-19:0/0:0) + Tridecanoyl-CoA => Coenzyme A + TG(i-20:0/i-19:0/13:0); catalyst: Diacylglycerol O-acyltransferase 1 (DGAT1)

## Linked pathways
Glycolysis via Dihydroxyacetone phosphate

## Proteins
Glycerol-3-phosphate acyltransferase 1, mitochondrial (GPAM, Q9HCL2); Glycerol-3-phosphate dehydrogenase [NAD(+)], cytoplasmic (GPD1, P21695); 1-acyl-sn-glycerol-3-phosphate acyltransferase alpha (AGPAT1, Q99943); Diacylglycerol O-acyltransferase 1 (DGAT1, O75907); Phosphatidate phosphatase LPIN1 (LPIN1, Q14693)

## Metabolites
Coenzyme A; DG(i-20:0/i-19:0/0:0); Dihydroxyacetone phosphate; Glycerol 3-phosphate; Hydrogen Ion; Isoeicosanoyl-CoA; Isononadecanoyl-CoA; LPA(i-20:0/0:0); NAD; NADH; PA(i-20:0/i-19:0); Phosphate; TG(i-20:0/i-19:0/13:0); Tridecanoyl-CoA; Water

## References
PMID 18238778, PMID 21873652, PMID 16214399, PMID 8944226, PMID 24549054, PMID 7772607, PMID 14702039, PMID 17974005